One subsystem of Model Exported from COBRA Toolbox (emilpaulitz/PCM), a genome-scale metabolic model of an organism or community that the file does not name: 5 reactions and 1 gene.

reaction | equation | compartment | EC | gene rule | PMID
D-glucono-1,5-lactone lactonohydrolase | H2O, water + D-Glucono-1,5-lactone + 0.447474 prot_standard → D-Gluconic acid | chloroplast | 3.1.1.17 | - | -
Phosphoglucomutase | beta-D-glucose 6-phosphate + 0.0395638 prot_G01274 → Glucose 1-phosphate | chloroplast | 5.4.2.2 | ATTul_0_5G50380 | -
Phosphoglucomutase (reversible) | Glucose 1-phosphate + 0.11664 prot_G01274 → beta-D-glucose 6-phosphate | chloroplast | 5.4.2.2 | ATTul_0_5G50380 | -
alpha-D-glucose 1,6-phosphomutase | 2 H+, proton + Glucose 1-phosphate + 0.11664 prot_G01274 → D-Glucose 6-phosphate | chloroplast | 5.4.2.2 | ATTul_0_5G50380 | -
alpha-D-glucose 1,6-phosphomutase (reversible) | D-Glucose 6-phosphate + 0.0395638 prot_G01274 → 2 H+, proton + Glucose 1-phosphate | chloroplast | 5.4.2.2 | ATTul_0_5G50380 | -

Subsystem: MetaCyc:glucose and glucose-1-phosphate degradation